A KEGG organism pathway
Organism: Tenacibaculum platacis (Prokaryotes > Bacteria > Bacteroidota > Tenacibaculum)
The steps and any description are KEGG's general ones. This genome's genes are matched to them by orthology.
Only part of this genome's gene assignments is listed here.

Reactions:
* Sulfate => Adenylyl sulfate. ATP + Sulfate <=> Diphosphate + Adenylyl sulfate (R00529, EC 2.7.7.4). Catalysed by sulfate adenylyltransferase subunit 1: cysN (T19A05C_3060); sulfate adenylyltransferase subunit 2: cysD (T19A05C_3059).

Name of this pathway: Sulfur cycle - Tenacibaculum platacis
KEGG pathway tplt01320
Class: Pathway map

Sulfur is one of the six most common chemical elements CHNOPS that constitute living organisms. This map shows a biogeochemical cycle of sulfur compounds and how different microorganisms are responsible for chemical transformations under different environments including atmospheric, hydrospheric and lithospheric environments. Details of chemical reactions and responsible enzymes are shown in map00920 for Sulfur metabolism. Here chemical transformations are represented by KEGG modules, including sulfur reduction from elemental sulfur to hydrogen sulfide by sulfur-reducing bacteria and archaea, sulfide oxidation from hydrogen sulfide to elemental sulfur by sulfur-oxidizing phototrophs, sulfur oxidataion from thiosulfate to sulfate by sulfur-oxidizing chemotrophs, dissimilatory sulfate reduction by sulfate-reducing bacteria and archaea, and assimilatory sulfate reduction by both prokaryotes and eukaryotes excluding animals.
